Pathway: Bacterial secretion system - Erythrobacter sp. JK5
KEGG pathway eryt03070
Organism: Erythrobacter sp. JK5 (Prokaryotes > Bacteria > Alphaproteobacteria > Erythrobacter)
Derived from the reference map by orthology, which does not show that the pathway is active here.
Class: Environmental Information Processing > Membrane transport

[Genes]
- KDC96_12880: TolC family outer membrane protein [K12340]
- secD (KDC96_07490): (GenBank) protein translocase subunit SecD [K03072]
- secF (KDC96_07485): (GenBank) protein translocase subunit SecF [K03074]
- secE (KDC96_10335): (GenBank) preprotein translocase subunit SecE [K03073]
- secG (KDC96_04535): (GenBank) preprotein translocase subunit SecG [K03075]
- secY (KDC96_03000): (GenBank) preprotein translocase subunit SecY [K03076]
- yajC (KDC96_07495): (GenBank) preprotein translocase subunit YajC [K03210]
- yidC (KDC96_15420): (GenBank) membrane protein insertase YidC [K03217]
- secA (KDC96_05965): (GenBank) preprotein translocase subunit SecA [K03070; EC 7.4.2.8]
- ftsY (KDC96_07160): (GenBank) signal recognition particle-docking protein FtsY [K03110]
- secB (KDC96_15560): (GenBank) protein-export chaperone SecB [K03071]
- ffh (KDC96_03570): (GenBank) signal recognition particle protein [K03106; EC 3.6.5.4]
- KDC96_09035: twin-arginine translocase TatA/TatE family subunit [K03116]
- tatB (KDC96_09030): (GenBank) twin-arginine translocase subunit TatB [K03117]
- tatC (KDC96_09025): (GenBank) twin-arginine translocase subunit TatC [K03118]
- KDC96_01120: TrbC/VirB2 family protein [K03197]
- KDC96_10770: TrbC/VirB2 family protein [K03197]
- KDC96_01125: VirB3 family type IV secretion system protein [K03198]
- KDC96_10735: VirB3 family type IV secretion system protein [K03198]
- KDC96_01140: TrbG/VirB9 family P-type conjugative transfer protein [K03204]
- KDC96_10755: TrbG/VirB9 family P-type conjugative transfer protein [K03204]
- KDC96_01135: type IV secretion system protein [K03201]
- KDC96_10745: type IV secretion system protein [K03201]
- KDC96_10750: hypothetical protein [K03203]
- KDC96_01145: TrbI/VirB10 family protein [K03195]
- KDC96_10760: TrbI/VirB10 family protein [K03195]
- KDC96_01130: VirB4 family type IV secretion/conjugal transfer ATPase [K03199; EC 7.4.2.8]
- KDC96_10740: VirB4 family type IV secretion system protein [K03199; EC 7.4.2.8]
- virB11 (KDC96_01150): (GenBank) P-type DNA transfer ATPase VirB11 [K03196; EC 7.4.2.8]
- virB11 (KDC96_10765): (GenBank) P-type DNA transfer ATPase VirB11 [K03196; EC 7.4.2.8]
- tssI (KDC96_10150): (GenBank) type VI secretion system tip protein VgrG [K11904]
- KDC96_10125: type VI secretion system tube protein Hcp [K11903]
- tssM (KDC96_10180): (GenBank) type VI secretion system membrane subunit TssM [K11891]
- icmH (KDC96_10185): (GenBank) type IVB secretion system protein IcmH/DotU [K11892]
- tssH (KDC96_10100): (GenBank) type VI secretion system ATPase TssH [K11907]
